One subsystem of bin_084 (David-Lee86/min-com-choc), a genome-scale metabolic model of an organism or community that the file does not name: 4 reactions and 1 gene.

reaction | equation | compartment | EC | gene rule | PMID
phosphopantothenate-cysteine ligase | (R)-4'-phosphopantothenate + L-cysteine + CTP → (R)-4'-phosphopantothenoyl-L-cysteine + diphosphate + CMP + H+ | cytosol | - | - | -
N-[(R)-4'-Phosphopantothenoyl]-L-cysteine carboxy-lyase | H+ + (R)-4'-phosphopantothenoyl-L-cysteine → 4'-phosphopantetheine + CO2 | cytosol | - | - | -
ATP:pantetheine-4'-phosphate adenylyltransferase | H+ + 4'-phosphopantetheine + ATP → 3'-dephospho-CoA + diphosphate | cytosol | - | - | -
ATP:dephospho-CoA 3'-phosphotransferase | 3'-dephospho-CoA + ATP → CoA + ADP + H+ | cytosol | - | bin_084_contig2_361166_361684_- | -

Subsystem: coenzyme A biosynthesis I (prokaryotic)